Starch and sucrose metabolism in Desulfobacterium autotrophicum (strain ATCC 43914 / DSM 3382 / HRM2)
Subsystem of Path2Models BMID000000140781, a genome-scale metabolic model of Desulfobacterium autotrophicum (strain ATCC 43914 / DSM 3382 / HRM2). It holds 14 reactions and 31 genes.
The model assigns no subsystems; reactions are grouped by the KEGG pathway of their KEGG reaction, so a group may be only a fragment of its pathway. Arrows are two-way because the pipeline did not curate directions.

1. UDP-glucose:D-fructose-6-phosphate 2-alpha-D-glucosyltransferase (MNXR56359_i), EC 2.4.1.14
   H(+) + sucrose 6(F)-phosphate(2-) + UDP ⇌ UDP-D-glucose(2-) + beta-D-fructofuranose 6-phosphate(2-)  (intracellular)
   Genes: HRM2_24290 or MetaCyc_GHLR_2427_MONOMER or MetaCyc_GHLR_2428_MONOMER

2. alpha-D-Glucose 6-phosphate ketol-isomerase (MNXR35757_i), EC 5.3.1.9
   beta-D-fructofuranose 6-phosphate(2-) ⇌ alpha-D-glucose 6-phosphate(2-)  (intracellular)
   Genes: HRM2_31600 or MetaCyc_GHLR_3158_MONOMER

3. alpha-D-Glucose 1-phosphate 1,6-phosphomutase (MNXR34277_i), EC 5.4.2.10, 5.4.2.2, 5.4.2.5, 5.4.2.6, 5.4.2.8
   alpha-D-glucose 6-phosphate(2-) ⇌ alpha-D-glucose 1-phosphate(2-)  (intracellular)
   Genes: HRM2_08690 or HRM2_40580 or MetaCyc_GHLR_869_MONOMER or MetaCyc_GHLR_2513_MONOMER or MetaCyc_GHLR_4056_MONOMER

4. UTP:alpha-D-glucose-1-phosphate uridylyltransferase (MNXR37123_i), EC 2.7.7.9
   H(+) + diphosphate(3-) + UDP-D-glucose(2-) ⇌ H(+) + UTP (3-) + alpha-D-glucose 1-phosphate(2-)  (intracellular)
   Genes: HRM2_42540

5. ATP:alpha-D-glucose-1-phosphate adenylyltransferase (MNXR33815_i), EC 2.7.7.27
   H(+) + ATP + alpha-D-glucose 1-phosphate(2-) ⇌ diphosphate(3-) + ADP-D-glucose  (intracellular)
   Genes: HRM2_01500 or HRM2_08620 or HRM2_29010 or MetaCyc_GHLR_2469_MONOMER or MetaCyc_GHLR_150_MONOMER or MetaCyc_GHLR_862_MONOMER or MetaCyc_GHLR_2900_MONOMER

6. ADP-glucose:1,4-alpha-D-glucan 4-alpha-D-glucosyltransferase (MNXR59368_i), EC 2.4.1.21
   linear maltodextrin + ADP ⇌ ADP-D-glucose + linear maltodextrin  (intracellular)
   Genes: HRM2_23610 or HRM2_29000

7. 1,4-alpha-D-Glucan:1,4-alpha-D-glucan 6-alpha-D-(1,4-alpha-D-glucano)-transferase (MNXR59322_i), EC 2.4.1.18
   linear maltodextrin ⇌ starch  (intracellular)
   Genes: HRM2_23620

8. 1,4-alpha-D-Glucan:orthophosphate alpha-D-glucosyltransferase (MNXR59323_i), EC 2.4.1.1
   linear maltodextrin + alpha-D-glucose 1-phosphate(2-) ⇌ starch + phosphate  (intracellular)
   Genes: HRM2_21650 or HRM2_23600 or HRM2_24160 or HRM2_43540

9. Sucrose:1,4-alpha-D-glucan 4-alpha-D-glucosyltransferase (MNXR59287_i), EC 2.4.1.4
   sucrose + linear maltodextrin ⇌ beta-D-fructofuranose + linear maltodextrin  (intracellular)
   Genes: HRM2_24260

10. ATP:D-fructose 6-phosphotransferase (MNXR35952_i), EC 2.7.1.1, 2.7.1.4
   H(+) + ADP + beta-D-fructofuranose 6-phosphate(2-) ⇌ beta-D-fructofuranose + ATP  (intracellular)
   Genes: HRM2_24270

11. ATP:alpha-D-glucose 6-phosphotransferase (MNXR14890_i), EC 2.7.1.1, 2.7.1.2
   H(+) + alpha-D-glucose 6-phosphate(2-) + ADP ⇌ ATP + alpha-D-glucose  (intracellular)
   Genes: HRM2_32390

12. alpha-D-Glucose 6-phosphate phosphohydrolase (MNXR14892_i), EC 3.1.3.9
   H2O + alpha-D-glucose 6-phosphate(2-) ⇌ phosphate + alpha-D-glucose  (intracellular)
   Genes: HRM2_32390

13. UDP-glucose:NAD+ 6-oxidoreductase (MNXR24865_i), EC 1.1.1.22
   H2O + UDP-D-glucose(2-) + 2 NAD(+) ⇌ 3 H(+) + 2 NADH(2-) + UDP-alpha-D-glucuronate(3-)  (intracellular)
   Genes: HRM2_29740 or MetaCyc_GHLR_2972_MONOMER

14. UDP-glucuronate 4-epimerase (MNXR5459_i), EC 5.1.3.6
   UDP-alpha-D-galacturonate ⇌ UDP-alpha-D-glucuronate(3-)  (intracellular)
   Genes: HRM2_29750

Genes: HRM2_31600, MetaCyc_GHLR_3158_MONOMER, HRM2_08690, HRM2_40580, MetaCyc_GHLR_869_MONOMER, MetaCyc_GHLR_2513_MONOMER, MetaCyc_GHLR_4056_MONOMER, HRM2_32390, HRM2_42540, HRM2_29740, MetaCyc_GHLR_2972_MONOMER, HRM2_24270, HRM2_24290, MetaCyc_GHLR_2427_MONOMER, MetaCyc_GHLR_2428_MONOMER, HRM2_29750, HRM2_01500, HRM2_08620, HRM2_29010, MetaCyc_GHLR_2469_MONOMER, MetaCyc_GHLR_150_MONOMER, MetaCyc_GHLR_862_MONOMER, MetaCyc_GHLR_2900_MONOMER, HRM2_23620, HRM2_21650, HRM2_23600, HRM2_24160, HRM2_43540, HRM2_24260, HRM2_23610, HRM2_29000